Fatty acid biosynthesis in Gardnerella vaginalis
Subsystem of 2702.167 (emmamglass/bacterialvaginosis_interactions), a genome-scale metabolic model of Gardnerella vaginalis. It holds 33 reactions and 6 genes.
The model file names no subsystems; reactions are grouped by the subsystem or pathway that their identifiers have in BiGG, VMH, KEGG or MetaCyc, so a group may be only a fragment of its pathway.
The model names genes by KEGG entries, such as gvg:HMPREF0421_20805. These are probably homologs, not this organism's own genes.

reaction | equation | compartment | EC | gene rule | PMID
rxn37337_c: Acyl-Coenzyme A Ligase | Palmitate + ATP + CoA => Palmitoyl-CoA + PPi + AMP + H+ | cytosol | 6.2.1.3 | gvg:HMPREF0421_20805 or gvh:HMPREF9231_0834 or gva:HMPREF0424_0860 or gvg:HMPREF0421_20952 | -
rxn38489_c: 3-Oxo-Dodecanoyl-[Acyl-Carrier Protein] Reductase | D-3-Hydroxydodecanoyl-[acp] + NADP <=> 3-oxododecanoyl-acp + NADPH | cytosol | 1.1.1.100, 2.3.1.85, 2.3.1.86 | gvg:HMPREF0421_21228 | -
rxn38487_c: 3-oxo-dodecanoyl-[acyl-carrier protein] synthase | Decanoyl-ACP + Malonyl-acyl-carrierprotein- <=> CO2 + 3-oxododecanoyl-acp + ACP | cytosol | 2.3.1.179, 2.3.1.180, 2.3.1.41 | gvg:HMPREF0421_21228 | -
rxn31276_c: 3-oxoacyl-[acyl-carrier-protein] synthase | Myristoyl-ACP + Malonyl-acyl-carrierprotein- <=> 3-oxohexadecanoyl-acp + ACP + CO2 | cytosol | 2.3.1.179, 2.3.1.180, 2.3.1.41 | gvg:HMPREF0421_21228 | -
rxn31257_c: (3R)-3-Hydroxypalmitoyl-[acyl-carrier-protein]:NADP+ oxidoreductase | R-3-hydroxypalmitoyl-acyl-carrierprotein- + NADP + 2 H+ <=> NADPH + 3-oxohexadecanoyl-acp | cytosol | 1.1.1.100, 2.3.1.85, 2.3.1.86 | gvg:HMPREF0421_21228 | -
rxn37965_c: Acetoacetyl-[Acyl-Carrier Protein] Synthase | Acetyl-ACP + Malonyl-acyl-carrierprotein- <=> Acetoacetyl-ACP + CO2 + ACP | cytosol | 2.3.1.179, 2.3.1.180, 2.3.1.41 | gvg:HMPREF0421_21228 | -
rxn31254_c: (3R)-3-Hydroxybutanoyl-[acyl-carrier protein]:NADP+ oxidoreductase | (R)-3-Hydroxybutanoyl-[acyl-carrier protein] + NADP <=> NADPH + Acetoacetyl-ACP | cytosol | 1.1.1.100, 2.3.1.85, 2.3.1.86 | gvg:HMPREF0421_21228 | -
rxn30096_c: 3-Oxoacyl-[Acyl-Carrier-Protein] Synthase Homolog | hexadecanoyl-acp + H+ + Malonyl-acyl-carrierprotein- <=> 3-Oxostearoyl-[acp] + CO2 + ACP | cytosol | 2.3.1.-, 2.3.1.179, 2.3.1.41 | gvg:HMPREF0421_21228 | -
rxn38490_c: Beta-Ketoacyl-Acp Synthetase | Dodecanoyl-ACP + Malonyl-acyl-carrierprotein- <=> CO2 + 3-oxotetradecanoyl-acp + ACP | cytosol | 2.3.1.179, 2.3.1.180, 2.3.1.41 | gvg:HMPREF0421_21228 | -
rxn38492_c: 3-Oxo-Meristoyl-[Acyl-Carrier Protein] Reductase | HMA + NADP <=> 3-oxotetradecanoyl-acp + NADPH | cytosol | 1.1.1.100, 2.3.1.85, 2.3.1.86 | gvg:HMPREF0421_21228 | -
rxn30156_c: FabD | Malonyl-CoA + H+ + ACP <=> CoA + Malonyl-acyl-carrierprotein- | cytosol | 2.3.1.39, 2.3.1.85, 2.3.1.86 | gvg:HMPREF0421_21228 | -
rxn38486_c: 3-oxo-decanoyl-[acyl-carrier protein] synthase | Octanoyl-ACP + Malonyl-acyl-carrierprotein- <=> 3-oxodecanoyl-acp + CO2 + ACP | cytosol | 2.3.1.179, 2.3.1.180, 2.3.1.41 | gvg:HMPREF0421_21228 | -
rxn31255_c: (3R)-3-Hydroxydecanoyl-[acyl-carrier-protein]:NADP+ oxidoreductase | (R)-3-Hydroxydecanoyl-[acyl-carrier protein] + NADP <=> NADPH + H+ + 3-oxodecanoyl-acp | cytosol | 1.1.1.100, 2.3.1.85, 2.3.1.86 | gvg:HMPREF0421_21228 | -
rxn31225_c: 3-oxoacyl-[acyl-carrier-protein] synthase III, beta-ketoacyl-ACP synthase III / 3-ketoacyl-acyl carrier protein synthase III (KAS III) | Acetyl-CoA + ACP <=> CoA + Acetyl-ACP | cytosol | 2.3.1.179, 2.3.1.180, 2.3.1.38 | gvg:HMPREF0421_21228 | -
rxn38482_c: 3-oxo-hexanoyl-[acyl-carrier protein] synthase | Butyryl-ACP + Malonyl-acyl-carrierprotein- <=> 3-Oxohexanoyl-[acp] + CO2 + ACP | cytosol | 2.3.1.179, 2.3.1.180, 2.3.1.41 | gvg:HMPREF0421_21228 | -
rxn38484_c: 3-Hydroxyhexanoyl-[Acyl-Carrier Protein] Reductase | NADP + D-3-Hydroxyhexanoyl-[acp] <=> NADPH + 3-Oxohexanoyl-[acp] | cytosol | 1.1.1.100, 2.3.1.85, 2.3.1.86 | gvg:HMPREF0421_21228 | -
rxn38485_c: 3-oxo-octanoyl-[acyl-carrier protein] synthase | H+ + Hexanoyl-ACP + Malonyl-acyl-carrierprotein- <=> CO2 + 3-oxooctanoyl-acp + ACP | cytosol | 2.3.1.179, 2.3.1.180, 2.3.1.41 | gvg:HMPREF0421_21228 | -
rxn31256_c: (3R)-3-Hydroxyoctanoyl-[acyl-carrier-protein]:NADP+ oxidoreductase | (R)-3-Hydroxyoctanoyl-[acyl-carrier protein] + NADP <=> 3-oxooctanoyl-acp + NADPH + H+ | cytosol | 1.1.1.100, 2.3.1.85, 2.3.1.86 | gvg:HMPREF0421_21228 | -
rxn25749_c: Trans Dodec-2-Enoyl-[Acp] Reductase | Dodecanoyl-ACP + NAD <=> (2E)-Dodecenoyl-[acp] + NADH + 2 H+ | cytosol | 1.3.1.9, 2.3.1.86 | gvg:HMPREF0421_21228 | -
rxn31325_c: Fatty-Acid Synthase | D-3-Hydroxydodecanoyl-[acp] <=> H2O + (2E)-Dodecenoyl-[acp] | cytosol | 2.3.1.85, 2.3.1.86, 4.2.1.58 | gvg:HMPREF0421_21228 | -
rxn31272_c: 2enoyl-acp reductase (c10:0) | Decanoyl-ACP + NAD <=> (2E)-Decenoyl-[acp] + NADH + 2 H+ | cytosol | 1.3.1.9, 2.3.1.86 | gvg:HMPREF0421_21228 | -
rxn31324_c: Fatty-Acid Synthase | (R)-3-Hydroxydecanoyl-[acyl-carrier protein] <=> H2O + H+ + (2E)-Decenoyl-[acp] | cytosol | 2.3.1.85, 2.3.1.86, 4.2.1.58 | gvg:HMPREF0421_21228 | -
rxn31323_c: Fatty-Acid Synthase | (R)-3-Hydroxyoctanoyl-[acyl-carrier protein] <=> (2E)-Octenoyl-[acp] + H2O | cytosol | 2.3.1.85, 2.3.1.86, 4.2.1.58 | gvg:HMPREF0421_21228 | -
rxn25746_c: Trans Oct-2-Enoyl-[Acp] Reductase | Octanoyl-ACP + NAD <=> NADH + H+ + (2E)-Octenoyl-[acp] | cytosol | 1.3.1.9, 2.3.1.86 | gvg:HMPREF0421_21228 | -
rxn31326_c: Fatty-Acid Synthase | HMA <=> (2E)-Tetradecenoyl-[acp] + H2O | cytosol | 2.3.1.85, 2.3.1.86, 4.2.1.59 | gvg:HMPREF0421_21228 | -
rxn31275_c: C-acyltransferase(decarboxylating, oxoacyl- and enoyl-reducing) | NAD + Myristoyl-ACP <=> NADH + 2 H+ + (2E)-Tetradecenoyl-[acp] | cytosol | 1.3.1.9, 2.3.1.86 | gvg:HMPREF0421_21228 | -
rxn31277_c: 2enoyl-acp reductase (c16:0) | NAD + hexadecanoyl-acp <=> (2E)-Hexadecenoyl-[acp] + NADH + H+ | cytosol | 1.3.1.9, 2.3.1.86 | gvg:HMPREF0421_21228 | -
rxn31327_c: Fatty-Acid Synthase | 2 H+ + R-3-hydroxypalmitoyl-acyl-carrierprotein- <=> H2O + (2E)-Hexadecenoyl-[acp] | cytosol | 2.3.1.85, 2.3.1.86, 4.2.1.61 | gvg:HMPREF0421_21228 | -
rxn25745_c: Trans Hex-2-Enoyl-[Acp]-Reductase | Hexanoyl-ACP + NAD <=> (2E)-Hexenoyl-[acp] + NADH + H+ | cytosol | 1.3.1.9, 2.3.1.86 | gvg:HMPREF0421_21228 | -
rxn31322_c: Fatty-Acid Synthase | D-3-Hydroxyhexanoyl-[acp] <=> H2O + (2E)-Hexenoyl-[acp] | cytosol | 2.3.1.85, 2.3.1.86, 4.2.1.58 | gvg:HMPREF0421_21228 | -
rxn31253_c: 2enoyl-acp reductase (c4:0) | Butyryl-ACP + NAD <=> But-2-enoyl-[acyl-carrier protein] + NADH + 2 H+ | cytosol | 1.3.1.9, 2.3.1.86 | gvg:HMPREF0421_21228 | -
rxn31321_c: Crotonoyl-[Acyl-Carrier-Protein] Hydratase | (R)-3-Hydroxybutanoyl-[acyl-carrier protein] <=> H2O + But-2-enoyl-[acyl-carrier protein] | cytosol | 4.2.1.58 | gvg:HMPREF0421_21228 | -
rxn38011_c: ACCOACr | ATP + Acetyl-CoA + H2CO3 => ADP + Phosphate + H+ + Malonyl-CoA | cytosol | 6.4.1.2 | gvg:HMPREF0421_21230 | -

Genes: gvg:HMPREF0421_20805, gvh:HMPREF9231_0834, gva:HMPREF0424_0860, gvg:HMPREF0421_20952, gvg:HMPREF0421_21228, gvg:HMPREF0421_21230